Model Exported from COBRA Toolbox (emilpaulitz/PCM): phosphatidylglycerol synthesis, chloroplast
Organism: an organism or community that the file does not name
4 reactions and 7 genes.

reaction | equation | compartment | EC | gene rule | PMID
FAD4: palmitoyl-glycerolipid 3-E-desaturase | O2, oxygen [chloroplast] + 2 H+, proton [chloroplast] + 2 Reduced ferredoxin [chloroplast] + [GP0401] PG(18:1(9Z)/16:0), prokaryotic [chloroplastMembrane] → 2 H2O, water [chloroplast] + 2 Oxidized ferredoxin [chloroplast] + [GP0401] PG(18:1(9Z)/16:1(3E)), prokaryotic [chloroplastMembrane] | several | 1.14.19.43 | ATYo_0_1G55270 or ATYo_0_2G22350 or ATYo_0_4G34380 | -
PGPP_h: phosphatidylglycerol-phosphate phosphatase | H2O, water [chloroplast] + [GP0501] PGP(18:1(9Z)/16:0), prokaryotic [chloroplastMembrane] → Orthophosphate [chloroplast] + [GP0401] PG(18:1(9Z)/16:0), prokaryotic [chloroplastMembrane] | several | 3.1.3.27 | ATYo_0_3G53640 | -
FAD6_h14: omega-6 fatty acid desaturase, chloroplastic | O2, oxygen [chloroplast] + 2 H+, proton [chloroplast] + 2 Reduced ferredoxin [chloroplast] + [GP0401] PG(18:1(9Z)/16:1(3E)), prokaryotic [chloroplastMembrane] → 2 H2O, water [chloroplast] + 2 Oxidized ferredoxin [chloroplast] + [GP0401] PG(18:2(9Z,12Z)/16:1(3E)), prokaryotic [chloroplastMembrane] | several | 1.14.19.23 | ATYo_0_4G38360 | -
FAD7_8_h17: sn-2 acyl-lipid omega-3 desaturase, chloroplastic | O2, oxygen [chloroplast] + 2 H+, proton [chloroplast] + 2 Reduced ferredoxin [chloroplast] + [GP0401] PG(18:2(9Z,12Z)/16:1(3E)), prokaryotic [chloroplastMembrane] → 2 H2O, water [chloroplast] + 2 Oxidized ferredoxin [chloroplast] + [GP0401] PG(18:3(9Z,12Z,15Z)/16:1(3E)), prokaryotic [chloroplastMembrane] | several | 1.14.19.35 | ATYo_0_3G20060 or ATYo_0_5G14280 | 15545277

Genes: ATYo_0_1G55270, ATYo_0_2G22350, ATYo_0_4G34380, ATYo_0_4G38360, ATYo_0_3G20060, ATYo_0_5G14280, ATYo_0_3G53640